Enterobacter-Hormaechei (paromita98/RECONSTRUCTION-OF-GENOME-SCALE-METABOLIC-MODEL): fatty acid beta-oxidation V (unsaturated, odd number, di-isomerase-dependent)
Organism: Enterobacter hormaechei
10 reactions and 2 genes.

1. 3-cis-Dodecenoyl-CoA delta3-cis-delta2-trans-isomerase, EC 5.3.3.8
   (3Z)-Dodecenoyl-CoA <-> H+ + (2E)-Dodecenoyl-CoA  (cytosol)
   Genes: NZ_CP035385_1_3338516_3336381 or NZ_CP035385_1_4609742_4611928
   KEGG R04100; MetaNetX MNXR108657

2. cis,cis-3,6-Dodecadienoyl-CoA delta3-cis-delta2-trans-isomerase, EC 5.3.3.8
   cis,cis-3,6-Dodecadienoyl-CoA <-> trans,cis-Lauro-2,6-dienoyl-CoA  (cytosol)
   Genes: NZ_CP035385_1_3338516_3336381 or NZ_CP035385_1_4609742_4611928
   KEGG R04756; MetaNetX MNXR109096

3. hexadecenoyl-coa cis-trans isomerization, EC 5.3.3.8
   Hexadecenoyl-CoA -> H+ + (2E)-Hexadecenoyl-CoA  (cytosol)
   Genes: NZ_CP035385_1_3338516_3336381 or NZ_CP035385_1_4609742_4611928

4. Octadecenoyl-coa cis-trans isomerization, EC 5.3.3.8
   Octadecenoyl-CoA -> (2E)-Octadecenoyl-CoA  (cytosol)
   Genes: NZ_CP035385_1_3338516_3336381 or NZ_CP035385_1_4609742_4611928

5. tetradecenoyl-coa cis-trans isomerization, EC 5.3.3.8
   Tetradecenoyl-CoA -> H+ + (2E)-Tetradecenoyl-CoA  (cytosol)
   Genes: NZ_CP035385_1_3338516_3336381 or NZ_CP035385_1_4609742_4611928

6. acyl-CoA oxidase (octadecanoyl-CoA), peroxisomal, EC 1.3.3.6
   H+ + O2 + strcoa -> H2O2 + (2E)-Octadecenoyl-CoA  (cytosol)

7. acyl-CoA oxidase (hexadecanoyl-CoA), peroxisomal, EC 1.3.3.6
   O2 + Palmitoyl-CoA -> H2O2 + (2E)-Hexadecenoyl-CoA  (cytosol)

8. acyl-CoA oxidase, EC 1.3.3.6
   O2 + Myristoyl-CoA -> H2O2 + (2E)-Tetradecenoyl-CoA  (cytosol)

9. acyl-CoA oxidase (dodecanoyl-CoA), peroxisomal, EC 1.3.3.6
   O2 + Lauroyl-CoA -> H2O2 + (2E)-Dodecenoyl-CoA  (cytosol)

10. acyl-CoA oxidase (decanoyl-CoA), peroxisomal, EC 1.3.3.6
   O2 + Decanoyl-CoA -> H2O2 + (2E)-Decenoyl-CoA  (cytosol)

Genes: NZ_CP035385_1_3338516_3336381, NZ_CP035385_1_4609742_4611928